beta-Alanine Metabolism (SMP0426225)

Organism: Bradyrhizobium elkanii USDA 76
Category: Metabolite Pathway / Metabolic
Propagated by homology from SMP0000915

Description
Beta-Alanine metabolism starts as a product of aspartate metabolism. Aspartate is decarboxylated by aspartate 1-decarboxylase, releasing carbon dioxide and beta-alanine. Beta-Alanine is then metabolized through a pantothenate synthease resulting in pantothenic acid. Pantothenic acid then undergoes phosphorylation through an ATP-driven pantothenate kinase, resulting in D-4-phosphopantothenate. Pantothenate, vitamin B5, is a precursor for synthesis of 4'-phosphopantetheine moiety of coenzyme A and acyl carrier protein. Plants and microorganisms can synthesize pantothenate de novo, but animals must obtain it from diet. Enzymes of beta-alanine metabolism are targets for anti-microbial drugs.